Path2Models BMID000000142805: Fructose and mannose metabolism
Organism: Streptococcus suis S735
13 reactions and 14 genes.
The model assigns no subsystems; reactions are grouped by the KEGG pathway of their KEGG reaction, so a group may be only a fragment of its pathway. Arrows are two-way because the pipeline did not curate directions.

- D-fructofuranose 1,6-bisphosphate(4-) ⇌ D-glyceraldehyde 3-phosphate + glycerone phosphate in the intracellular. D-fructose-1,6-bisphosphate D-glyceraldehyde-3-phosphate-lyase (glycerone-phosphate-forming) (EC 4.1.2.13), encoded by YYK_01470.
- glycerone phosphate ⇌ D-glyceraldehyde 3-phosphate in the intracellular. D-glyceraldehyde-3-phosphate aldose-ketose-isomerase (EC 5.3.1.1), encoded by YYK_02300.
- D-glyceraldehyde + glycerone phosphate ⇌ D-fructofuranose 1-phosphate(2-) in the intracellular. D-Fructose 1-phosphate D-glyceraldehyde-3-phosphate-lyase (EC 4.1.2.13), encoded by YYK_01470.
- 2 H(+) + Protein histidine + D-fructofuranose 1-phosphate(2-) ⇌ beta-D-fructofuranose + Protein N(pi)-phospho-L-histidine in the intracellular. Protein-N(pai)-phosphohistidine:sugar N(pai)-phosphotransferase (EC 2.7.1.69), encoded by YYK_03675.
- 2 H(+) + D-mannopyranose 6-phosphate(2-) + Protein histidine ⇌ D-mannopyranose + Protein N(pi)-phospho-L-histidine in the intracellular. Protein-N(pai)-phosphohistidine:sugar N(pai)-phosphotransferase (EC 2.7.1.69), encoded by YYK_01935 or YYK_01940 or YYK_01945 or YYK_01950 or YYK_07590 or YYK_07595 or YYK_07600.
- H(+) + D-mannopyranose 6-phosphate(2-) + ADP ⇌ D-mannopyranose + ATP in the intracellular. ATP:D-mannose 6-phosphotransferase (EC 2.7.1.1, 2.7.1.7), encoded by YYK_01935 or YYK_01940 or YYK_01945 or YYK_01950 or YYK_07590 or YYK_07595 or YYK_07600.
- H(+) + ADP + beta-D-fructofuranose 6-phosphate(2-) ⇌ beta-D-fructofuranose + ATP in the intracellular. ATP:D-fructose 6-phosphotransferase (EC 2.7.1.1, 2.7.1.4), encoded by YYK_07755.
- H(+) + ADP + D-fructofuranose 1-phosphate(2-) ⇌ beta-D-fructofuranose + ATP in the intracellular. ATP:D-fructose 1-phosphotransferase (EC 2.7.1.3), encoded by YYK_03675.
- H(+) + D-fructofuranose 1,6-bisphosphate(4-) + ADP ⇌ ATP + D-fructofuranose 1-phosphate(2-) in the intracellular. ATP:D-fructose-1-phosphate 6-phosphotransferase (EC 2.7.1.56), encoded by YYK_03670.
- H(+) + D-fructofuranose 1,6-bisphosphate(4-) + ADP ⇌ ATP + beta-D-fructofuranose 6-phosphate(2-) in the intracellular. ATP:D-fructose-6-phosphate 1-phosphotransferase (EC 2.7.1.11), encoded by YYK_02355.
- beta-D-fructofuranose 6-phosphate(2-) ⇌ D-mannopyranose 6-phosphate(2-) in the intracellular. D-mannose-6-phosphate aldose-ketose-isomerase (EC 5.3.1.8), encoded by YYK_06765.
- H2O + D-fructofuranose 1,6-bisphosphate(4-) ⇌ beta-D-fructofuranose 6-phosphate(2-) + phosphate in the intracellular. D-Fructose-1,6-bisphosphate 1-phosphohydrolase (EC 3.1.3.11), encoded by YYK_02355.
- H(+) + D-fructofuranose 1,6-bisphosphate(4-) + phosphate ⇌ diphosphate(3-) + beta-D-fructofuranose 6-phosphate(2-) in the intracellular. diphosphate:D-fructose-6-phosphate 1-phosphotransferase (EC 2.7.1.90), encoded by YYK_02355.

Genes: YYK_01470, YYK_02300, YYK_02355, YYK_03675, YYK_01935, YYK_01940, YYK_01945, YYK_01950, YYK_07590, YYK_07595, YYK_07600, YYK_07755, YYK_06765, YYK_03670